Pathway: Arginine and proline metabolism - Mycobacterium tuberculosis RGTB423
KEGG pathway mti00330
Organism: Mycobacterium tuberculosis RGTB423 (Prokaryotes > Bacteria > Actinomycetota > Mycobacterium)
Projected from a reference pathway through KEGG orthologs, so not all of it need apply to this organism.
Only part of this genome's gene assignments is listed here.
Class: Metabolism > Amino acid metabolism

[Proline degradation, proline => glutamate (module M00970, complete in this genome)]
1) L-Proline => (S)-1-Pyrroline-5-carboxylate. L-Proline + Quinone <=> (S)-1-Pyrroline-5-carboxylate + Hydroquinone (R01253, EC 1.5.5.2). Catalysed by proline dehydrogenase: MRGA423_07430.
2) (S)-1-Pyrroline-5-carboxylate <=> L-Glutamate 5-semialdehyde. L-Glutamate 5-semialdehyde <=> (S)-1-Pyrroline-5-carboxylate + H2O (R03314). Non-enzymatic.
3) L-Glutamate 5-semialdehyde => L-Glutamate. L-Glutamate 5-semialdehyde + NADP+ + H2O <=> L-Glutamate + NADPH + H+ (R13148, EC 1.2.1.88). Catalysed by 1-pyrroline-5-carboxylate dehydrogenase: MRGA423_07425.

[Proline biosynthesis, glutamate => proline (module M00015, partly present)]
1) L-Glutamate => L-Glutamyl 5-phosphate. ATP + L-Glutamate <=> ADP + L-Glutamyl 5-phosphate (R00239, EC 2.7.2.11). Catalysed by glutamate 5-kinase: MRGA423_15205.
2) L-Glutamyl 5-phosphate => L-Glutamate 5-semialdehyde. L-Glutamate 5-semialdehyde + Orthophosphate + NADP+ <=> L-Glutamyl 5-phosphate + NADPH + H+ (R03313, EC 1.2.1.41). Catalysed by glutamate-5-semialdehyde dehydrogenase: proA (MRGA423_15125).
3) L-Glutamate 5-semialdehyde <=> (S)-1-Pyrroline-5-carboxylate. L-Glutamate 5-semialdehyde <=> (S)-1-Pyrroline-5-carboxylate + H2O (R03314). Non-enzymatic.
4) (S)-1-Pyrroline-5-carboxylate <=> L-Proline. Reaction R01251.

[Further reactions]
* S-Adenosylmethioninamine + Putrescine => Spermidine. S-Adenosylmethioninamine + Putrescine <=> 5'-Methylthioadenosine + Spermidine (R01920, EC 2.5.1.16). Catalysed by spermidine synthase: MRGA423_16265.
* N4-Acetylaminobutanal => 4-Acetamidobutanoate. N4-Acetylaminobutanal + NAD+ + H2O <=> 4-Acetamidobutanoate + NADH + H+ (R05050, EC 1.2.1.3). Catalysed by aldehyde dehydrogenase (NAD+): MRGA423_00945, MRGA423_04795.
* L-Ornithine <=> L-Glutamate 5-semialdehyde. L-Ornithine + 2-Oxoglutarate <=> L-Glutamate 5-semialdehyde + L-Glutamate (R00667, EC 2.6.1.13). Catalysed by ornithine--oxo-acid transaminase: MRGA423_14440.
* L-Arginine => L-Ornithine. L-Arginine + 2 H2O <=> L-Ornithine + CO2 + 2 Ammonia (R13308, EC 3.5.3.27). Catalysed by arginine dihydrolase: MRGA423_14445.
* 4-Guanidinobutanamide => 4-Guanidinobutanoate. 4-Guanidinobutanamide + H2O <=> 4-Guanidinobutanoate + Ammonia (R03180, EC 3.5.1.4). Catalysed by amidase: MRGA423_07885, MRGA423_17890, MRGA423_21265.
* 4-Aminobutyraldehyde => 4-Aminobutanoate. 4-Aminobutyraldehyde + NADP+ + H2O <=> 4-Aminobutanoate + NADPH + H+ (R01986, EC 1.2.1.3). Catalysed by aldehyde dehydrogenase (NAD+): MRGA423_00945, MRGA423_04795.
* 4-Aminobutyraldehyde => 4-Aminobutanoate. 4-Aminobutyraldehyde + NAD+ + H2O <=> 4-Aminobutanoate + NADH + H+ (R02549, EC 1.2.1.3). Catalysed by aldehyde dehydrogenase (NAD+): MRGA423_00945, MRGA423_04795.
* L-Glutamate 5-semialdehyde => L-Glutamate. L-Glutamate 5-semialdehyde + NAD+ + H2O <=> L-Glutamate + NADH + H+ (R00245, EC 1.2.1.88). Catalysed by 1-pyrroline-5-carboxylate dehydrogenase: MRGA423_07425.
* (S)-1-Pyrroline-5-carboxylate => L-Glutamate. (S)-1-Pyrroline-5-carboxylate + NAD+ + 2 H2O <=> L-Glutamate + NADH + H+ (R00707, EC 1.2.1.88). Catalysed by 1-pyrroline-5-carboxylate dehydrogenase: MRGA423_07425.
* L-4-Hydroxyglutamate semialdehyde => L-erythro-4-Hydroxyglutamate. L-erythro-4-Hydroxyglutamate + NADH + H+ <=> L-4-Hydroxyglutamate semialdehyde + NAD+ + H2O (R05051, EC 1.2.1.88). Catalysed by 1-pyrroline-5-carboxylate dehydrogenase: MRGA423_07425.
* L-1-Pyrroline-3-hydroxy-5-carboxylate => L-erythro-4-Hydroxyglutamate. L-1-Pyrroline-3-hydroxy-5-carboxylate + NAD+ + 2 H2O <=> L-erythro-4-Hydroxyglutamate + NADH + H+ (R04444, EC 1.2.1.88). Catalysed by 1-pyrroline-5-carboxylate dehydrogenase: MRGA423_07425.
* L-1-Pyrroline-3-hydroxy-5-carboxylate => L-erythro-4-Hydroxyglutamate. L-1-Pyrroline-3-hydroxy-5-carboxylate + NADP+ + 2 H2O <=> L-erythro-4-Hydroxyglutamate + NADPH + H+ (R04445, EC 1.2.1.88). Catalysed by 1-pyrroline-5-carboxylate dehydrogenase: MRGA423_07425.
* D-Proline => 1-Pyrroline-2-carboxylate. D-Proline + Oxygen <=> 1-Pyrroline-2-carboxylate + Hydrogen peroxide (R02894, EC 1.4.3.3). Catalysed by D-amino-acid oxidase: MRGA423_11870.
* Peptide => L-Proline. Peptide + H2O <=> L-Proline + Peptide (R00135, EC 3.4.11.5). Catalysed by proline iminopeptidase: MRGA423_05265.

[Modules complete in this genome]
* Proline degradation, proline => glutamate (M00970)
